# 2-Oxocarboxylic acid metabolism - Polaribacter sp. ALD11
KEGG pathway poa01210
Organism: Polaribacter sp. ALD11 (Prokaryotes > Bacteria > Bacteroidota > Polaribacter)
The steps and any description are KEGG's general ones. This genome's genes are matched to them by orthology.
Only part of this genome's gene assignments is listed here.
Class: Pathway map

Valine/isoleucine biosynthesis, pyruvate => valine / 2-oxobutanoate => isoleucine (module M00019, complete in this genome)
(1) Pyruvate => (S)-2-Acetolactate. (S)-2-Acetolactate + CO2 <=> 2 Pyruvate (R00226, EC 2.2.1.6). Catalysed by acetolactate synthase I/II/III large subunit: ilvB (CW731_09005); acetolactate synthase I/III small subunit: ilvN (CW731_09000).
(2) (S)-2-Acetolactate <=> 3-Hydroxy-3-methyl-2-oxobutanoic acid (R05071, EC 1.1.1.86). Catalysed by ketol-acid reductoisomerase: CW731_08995.
(3) 3-Hydroxy-3-methyl-2-oxobutanoic acid => (R)-2,3-Dihydroxy-3-methylbutanoate. (R)-2,3-Dihydroxy-3-methylbutanoate + NADP+ <=> 3-Hydroxy-3-methyl-2-oxobutanoic acid + NADPH + H+ (R04440, EC 1.1.1.86). Catalysed by ketol-acid reductoisomerase: CW731_08995.
- Alternative to steps 2-3: (S)-2-Acetolactate => (R)-2,3-Dihydroxy-3-methylbutanoate. (R)-2,3-Dihydroxy-3-methylbutanoate + NADP+ <=> (S)-2-Acetolactate + NADPH + H+ (R04439, EC 1.1.1.86). Catalysed by ketol-acid reductoisomerase: CW731_08995.
(4) (R)-2,3-Dihydroxy-3-methylbutanoate => 3-Methyl-2-oxobutanoic acid. (R)-2,3-Dihydroxy-3-methylbutanoate <=> 3-Methyl-2-oxobutanoic acid + H2O (R04441, EC 4.2.1.9). Catalysed by dihydroxy-acid dehydratase: ilvD (CW731_09010).
(5) 3-Methyl-2-oxobutanoic acid <=> L-Valine. L-Valine + 2-Oxoglutarate <=> 3-Methyl-2-oxobutanoic acid + L-Glutamate (R01214, EC 2.6.1.42). Catalysed by branched-chain amino acid aminotransferase: CW731_05330, CW731_13745.
(6) New starting compound: 2-Oxobutanoate => (S)-2-Aceto-2-hydroxybutanoate. Pyruvate + 2-Oxobutanoate <=> (S)-2-Aceto-2-hydroxybutanoate + CO2 (R08648, EC 2.2.1.6). Catalysed by acetolactate synthase I/II/III large subunit: ilvB; acetolactate synthase I/III small subunit: ilvN.
(7) (S)-2-Aceto-2-hydroxybutanoate <=> (R)-3-Hydroxy-3-methyl-2-oxopentanoate (R05069, EC 1.1.1.86). Catalysed by ketol-acid reductoisomerase: CW731_08995.
(8) (R)-3-Hydroxy-3-methyl-2-oxopentanoate => (R)-2,3-Dihydroxy-3-methylpentanoate. (R)-2,3-Dihydroxy-3-methylpentanoate + NADP+ <=> (R)-3-Hydroxy-3-methyl-2-oxopentanoate + NADPH + H+ (R05068, EC 1.1.1.86). Catalysed by ketol-acid reductoisomerase: CW731_08995.
(9) (R)-2,3-Dihydroxy-3-methylpentanoate => (S)-3-Methyl-2-oxopentanoic acid. (R)-2,3-Dihydroxy-3-methylpentanoate <=> (S)-3-Methyl-2-oxopentanoic acid + H2O (R05070, EC 4.2.1.9). Catalysed by dihydroxy-acid dehydratase: ilvD.
(10) (S)-3-Methyl-2-oxopentanoic acid <=> L-Isoleucine. L-Isoleucine + 2-Oxoglutarate <=> (S)-3-Methyl-2-oxopentanoic acid + L-Glutamate (R02199, EC 2.6.1.42). Catalysed by branched-chain amino acid aminotransferase: CW731_05330, CW731_13745.

Citrate cycle, first carbon oxidation, oxaloacetate => 2-oxoglutarate (module M00010, complete in this genome)
(1) Oxaloacetate + Acetyl-CoA => Citrate. Citrate + CoA <=> Acetyl-CoA + H2O + Oxaloacetate (R00351, EC 2.3.3.1). Catalysed by citrate synthase: gltA (CW731_14930).
(2) Citrate => Isocitrate. Citrate <=> cis-Aconitate + H2O (R01325, EC 4.2.1.3). Catalysed by aconitate hydratase: CW731_01490. Then: Isocitrate <=> cis-Aconitate + H2O (R01900, EC 4.2.1.3). Catalysed by aconitate hydratase: CW731_01490. Alternatively: Citrate <=> Isocitrate (R01324, EC 4.2.1.3). Catalysed by aconitate hydratase: CW731_01490.
(3) Isocitrate => 2-Oxoglutarate. Isocitrate + NADP+ <=> Oxalosuccinate + NADPH + H+ (R01899, EC 1.1.1.42). Catalysed by isocitrate dehydrogenase: CW731_15390. Then: Oxalosuccinate <=> 2-Oxoglutarate + CO2 (R00268, EC 1.1.1.42). Catalysed by isocitrate dehydrogenase: CW731_15390. Alternatively: Isocitrate + NADP+ <=> 2-Oxoglutarate + CO2 + NADPH + H+ (R00267, EC 1.1.1.42). Catalysed by isocitrate dehydrogenase: CW731_15390.

Isoleucine biosynthesis, pyruvate => 2-oxobutanoate (module M00535, complete in this genome)
(1) Pyruvate => (R)-2-Methylmalate. Acetyl-CoA + Pyruvate + H2O <=> (R)-2-Methylmalate + CoA (R07399, EC 2.3.3.21). Catalysed by (R)-citramalate synthase: CW731_01970.
(2) (R)-2-Methylmalate => 2-Methylmaleate. (R)-2-Methylmalate <=> 2-Methylmaleate + H2O (R03896, EC 4.2.1.35). Catalysed by 3-isopropylmalate/(R)-2-methylmalate dehydratase large subunit: leuC (CW731_01960); 3-isopropylmalate/(R)-2-methylmalate dehydratase small subunit: leuD (CW731_01965).
(3) 2-Methylmaleate => D-erythro-3-Methylmalate. 2-Methylmaleate + H2O <=> D-erythro-3-Methylmalate (R03898, EC 4.2.1.35). Catalysed by 3-isopropylmalate/(R)-2-methylmalate dehydratase large subunit: leuC; 3-isopropylmalate/(R)-2-methylmalate dehydratase small subunit: leuD.
(4) D-erythro-3-Methylmalate => 2-Oxobutanoate. 2-Oxobutanoate + CO2 + NADH + H+ <=> D-erythro-3-Methylmalate + NAD+ (R00994, EC 1.1.1.85). Catalysed by 3-isopropylmalate dehydrogenase: leuB (CW731_01975), leuB (CW731_09015).

Leucine biosynthesis, 2-oxoisovalerate => 2-oxoisocaproate (module M00432, complete in this genome)
(1) 3-Methyl-2-oxobutanoic acid + Acetyl-CoA => alpha-Isopropylmalate. alpha-Isopropylmalate + CoA <=> Acetyl-CoA + 3-Methyl-2-oxobutanoic acid + H2O (R01213, EC 2.3.3.13). Catalysed by 2-isopropylmalate synthase: CW731_09020.
(2) alpha-Isopropylmalate => (2R,3S)-3-Isopropylmalate. alpha-Isopropylmalate <=> 2-Isopropylmaleate + H2O (R03968, EC 4.2.1.33). Catalysed by 3-isopropylmalate/(R)-2-methylmalate dehydratase large subunit: leuC; 3-isopropylmalate/(R)-2-methylmalate dehydratase small subunit: leuD. Then: (2R,3S)-3-Isopropylmalate <=> 2-Isopropylmaleate + H2O (R04001, EC 4.2.1.33). Catalysed by 3-isopropylmalate/(R)-2-methylmalate dehydratase large subunit: leuC; 3-isopropylmalate/(R)-2-methylmalate dehydratase small subunit: leuD.
(3) (2R,3S)-3-Isopropylmalate => 4-Methyl-2-oxopentanoate. (2R,3S)-3-Isopropylmalate + NAD+ <=> (2S)-2-Isopropyl-3-oxosuccinate + NADH + H+ (R04426, EC 1.1.1.85). Catalysed by 3-isopropylmalate dehydrogenase: leuB. Then: 4-Methyl-2-oxopentanoate + CO2 <=> (2S)-2-Isopropyl-3-oxosuccinate (R01652). Non-enzymatic.

Ornithine biosynthesis, glutamate => ornithine (module M00028, partly present)
(1) L-Glutamate => N-Acetyl-L-glutamate. Reaction R00259.
(2) N-Acetyl-L-glutamate => N-Acetyl-L-glutamate 5-phosphate. ATP + N-Acetyl-L-glutamate <=> ADP + N-Acetyl-L-glutamate 5-phosphate (R02649, EC 2.7.2.8). Catalysed by acetylglutamate kinase: argB (CW731_04230).
(3) N-Acetyl-L-glutamate 5-phosphate => N-Acetyl-L-glutamate 5-semialdehyde. N-Acetyl-L-glutamate 5-semialdehyde + Orthophosphate + NADP+ <=> N-Acetyl-L-glutamate 5-phosphate + NADPH + H+ (R03443, EC 1.2.1.38). Catalysed by N-acetyl-gamma-glutamyl-phosphate reductase: CW731_04210.
(4) N-Acetyl-L-glutamate 5-semialdehyde => N-Acetylornithine. N-Acetylornithine + 2-Oxoglutarate <=> N-Acetyl-L-glutamate 5-semialdehyde + L-Glutamate (R02283, EC 2.6.1.11). Catalysed by acetylornithine/N-succinyldiaminopimelate aminotransferase: CW731_01515, CW731_04220.
(5) N-Acetylornithine => L-Ornithine. N-Acetylornithine + H2O <=> Acetate + L-Ornithine (R00669, EC 3.5.1.16). Catalysed by acetylornithine deacetylase: CW731_04235.

Further reactions
- L-Aspartate => 4-Phospho-L-aspartate. ATP + L-Aspartate <=> ADP + 4-Phospho-L-aspartate (R00480, EC 2.7.2.4). Catalysed by aspartate kinase: CW731_12530.
- 4-Phospho-L-aspartate => L-Aspartate 4-semialdehyde. L-Aspartate 4-semialdehyde + Orthophosphate + NADP+ <=> 4-Phospho-L-aspartate + NADPH + H+ (R02291, EC 1.2.1.11). Catalysed by aspartate-semialdehyde dehydrogenase: CW731_09790.
- Links 2-Oxoglutarate + L-Phenylalanine and L-Glutamate + Phenylpyruvate. L-Phenylalanine + 2-Oxoglutarate <=> Phenylpyruvate + L-Glutamate (R00694, EC 2.6.1.1). Catalysed by aspartate aminotransferase: CW731_00840, CW731_14310.
- Links 2-Oxoglutarate + L-Tyrosine and L-Glutamate + 3-(4-Hydroxyphenyl)pyruvate. L-Tyrosine + 2-Oxoglutarate <=> 3-(4-Hydroxyphenyl)pyruvate + L-Glutamate (R00734, EC 2.6.1.1). Catalysed by aspartate aminotransferase: CW731_00840, CW731_14310.
- 2-Oxoglutarate => Succinyl-CoA. 2-Oxoglutarate + CoA + NAD+ <=> Succinyl-CoA + CO2 + NADH + H+ (R08549, EC 1.2.1.105). Catalysed by 2-oxoglutarate dehydrogenase E1 component: CW731_12325; dihydrolipoyl dehydrogenase: lpdA (CW731_00770), lpdA (CW731_13310); 2-oxoglutarate dehydrogenase E2 component (dihydrolipoamide succinyltransferase): CW731_07395, CW731_12330.
- 2-Oxoadipate => Glutaryl-CoA. 2-Oxoadipate + CoA + NAD+ <=> Glutaryl-CoA + CO2 + NADH + H+ (R01933, EC 1.2.1.-). Catalysed by dihydrolipoyl dehydrogenase: lpdA; 2-oxoglutarate dehydrogenase E2 component (dihydrolipoamide succinyltransferase): CW731_07395, CW731_12330.
- Pyruvate => Acetyl-CoA. Pyruvate + CoA + NAD+ <=> Acetyl-CoA + CO2 + NADH + H+ (R00209, EC 1.2.1.104). Catalysed by pyruvate dehydrogenase E1 component subunit alpha: pdhA (CW731_07375); pyruvate dehydrogenase E1 component subunit beta: CW731_00575; dihydrolipoyl dehydrogenase: lpdA; pyruvate dehydrogenase E2 component (dihydrolipoyllysine-residue acetyltransferase): CW731_07380.
- 3-Methyl-2-oxobutanoic acid => 2-Methylpropanoyl-CoA. 3-Methyl-2-oxobutanoic acid + CoA + NAD+ <=> 2-Methylpropanoyl-CoA + CO2 + NADH + H+ (R01210, EC 1.2.1.25). Catalysed by dihydrolipoyl dehydrogenase: lpdA; 2-oxoisovalerate dehydrogenase E1 component: CW731_02615.
- 2-Oxobutanoate <=> (S)-2-Aminobutanoate. (S)-2-Aminobutanoate + 2-Oxoglutarate <=> 2-Oxobutanoate + L-Glutamate (R10991, EC 2.6.1.42). Catalysed by branched-chain amino acid aminotransferase: CW731_05330, CW731_13745.
- (S)-3-Methyl-2-oxopentanoic acid => (S)-2-Methylbutanoyl-CoA. (S)-3-Methyl-2-oxopentanoic acid + CoA + NAD+ <=> (S)-2-Methylbutanoyl-CoA + CO2 + NADH + H+ (R03171, EC 1.2.1.25). Catalysed by dihydrolipoyl dehydrogenase: lpdA; 2-oxoisovalerate dehydrogenase E1 component: CW731_02615.
- Oxaloacetate <=> L-Aspartate. L-Aspartate + 2-Oxoglutarate <=> Oxaloacetate + L-Glutamate (R00355, EC 2.6.1.1). Catalysed by aspartate aminotransferase: CW731_00840, CW731_14310.
- alpha-Isopropylmalate => (2R,3S)-3-Isopropylmalate. (2R,3S)-3-Isopropylmalate <=> alpha-Isopropylmalate (R10170, EC 4.2.1.33). Catalysed by 3-isopropylmalate/(R)-2-methylmalate dehydratase large subunit: leuC; 3-isopropylmalate/(R)-2-methylmalate dehydratase small subunit: leuD.
- (2R,3S)-3-Isopropylmalate => 4-Methyl-2-oxopentanoate. (2R,3S)-3-Isopropylmalate + NAD+ <=> 4-Methyl-2-oxopentanoate + CO2 + NADH + H+ (R10052, EC 1.1.1.85). Catalysed by 3-isopropylmalate dehydrogenase: leuB.
- 4-Methyl-2-oxopentanoate <=> L-Leucine. L-Leucine + 2-Oxoglutarate <=> 4-Methyl-2-oxopentanoate + L-Glutamate (R01090, EC 2.6.1.42). Catalysed by branched-chain amino acid aminotransferase: CW731_05330, CW731_13745.
- 4-Methyl-2-oxopentanoate => 3-Methylbutanoyl-CoA. 4-Methyl-2-oxopentanoate + CoA + NAD+ <=> 3-Methylbutanoyl-CoA + CO2 + NADH + H+ (R01651, EC 1.2.1.25). Catalysed by dihydrolipoyl dehydrogenase: lpdA; 2-oxoisovalerate dehydrogenase E1 component: CW731_02615.
- 2-(2'-Methylthio)ethylmalic acid <=> 3-(2'-Methylthio)ethylmalic acid (R08620, EC 4.2.1.170). Catalysed by 3-isopropylmalate/(R)-2-methylmalate dehydratase large subunit: leuC.
- Links 2-Oxo-5-methylthiopentanoic acid and Homomethionine. 2-Oxo-5-methylthiopentanoic acid + L-Amino acid <=> Homomethionine + 2-Oxo acid (R08622, EC 2.6.1.-). Catalysed by branched-chain amino acid aminotransferase: CW731_05330, CW731_13745.
- 2-(3'-Methylthio)propylmalic acid <=> 3-(3'-Methylthio)propylmalic acid (R08624, EC 4.2.1.170). Catalysed by 3-isopropylmalate/(R)-2-methylmalate dehydratase large subunit: leuC.
- Links 2-Oxo-6-methylthiohexanoic acid and Dihomomethionine. 2-Oxo-6-methylthiohexanoic acid + L-Amino acid <=> Dihomomethionine + 2-Oxo acid (R08626, EC 2.6.1.-). Catalysed by branched-chain amino acid aminotransferase: CW731_05330, CW731_13745.
- 2-(4'-Methylthio)butylmalic acid <=> 3-(4'-Methylthio)butylmalic acid (R08628, EC 4.2.1.170). Catalysed by 3-isopropylmalate/(R)-2-methylmalate dehydratase large subunit: leuC.
- 2-(5'-Methylthio)pentylmalic acid <=> 3-(5'-Methylthio)pentylmalic acid (R08634, EC 4.2.1.170). Catalysed by 3-isopropylmalate/(R)-2-methylmalate dehydratase large subunit: leuC.
- 2-(6'-Methylthio)hexylmalic acid <=> 3-(6'-Methylthio)hexylmalic acid (R08641, EC 4.2.1.170). Catalysed by 3-isopropylmalate/(R)-2-methylmalate dehydratase large subunit: leuC.
- 2-(7'-Methylthio)heptylmalic acid <=> 3-(7'-Methylthio)heptylmalic acid (R08645, EC 4.2.1.170). Catalysed by 3-isopropylmalate/(R)-2-methylmalate dehydratase large subunit: leuC.

Modules complete in this genome
- Valine/isoleucine biosynthesis, pyruvate => valine / 2-oxobutanoate => isoleucine (M00019)
- Citrate cycle, first carbon oxidation, oxaloacetate => 2-oxoglutarate (M00010)
- Citrate cycle, second carbon oxidation, 2-oxoglutarate => oxaloacetate (M00011)
- Isoleucine biosynthesis, pyruvate => 2-oxobutanoate (M00535)
- Leucine biosynthesis, 2-oxoisovalerate => 2-oxoisocaproate (M00432)
- Pyruvate oxidation, pyruvate => acetyl-CoA (M00307)
